One subsystem of AGORA2 Escherichia coli 042, a genome-scale metabolic model of Escherichia coli 042, version 2.01: 16 reactions and 31 genes.

1. ADP:alpha-D-aldose-1-phosphate adenylyltransferase
   ADP + beta-L-Aldose 1-phosphate <-> ADP-aldose + hydrogenphosphate  (cytosol)
   Genes: WP_001090392.1

2. Amide hydrolase
   Amide + Water <-> R total + Ammonium  (cytosol)
   Genes: WP_014639372.1 or EC042_RS23105

3. cyclic 2,3-diphosphoglycerate synthase
   2,3-bisphosphonato-D-glycerate(5-) + ATP + proton <-> ADP + Cyclic 2,3-bisphospho-D-glycerate + hydrogenphosphate  (cytosol)
   Genes: WP_001219242.1 or EC042_RS15735

4. D-Glyceraldehyde 3-phosphate phosphatase
   L-arginine + Glyceraldehyde 3-phosphate <-> proton + L-N2-(2-Carboxyethyl)arginine + hydrogenphosphate  (cytosol)
   Genes: WP_000357259.1 or EC042_RS18515

5. Carboxylic Acid Dissociation, EC 4.2.1.1
   Carbon dioxide + Water <-> proton + Bicarbonate  (cytosol)
   Genes: WP_000658644.1 or WP_000651599.1 or EC042_RS00685 or EC042_RS01985
   MetaNetX MNXR2856

6. Peptidylproline Cis-Trans-Isomerase, EC 5.2.1.8
   Peptidylproline-(Omega=0) <-> Peptidylproline-(Omega=180)  (cytosol)
   Genes: WP_000861334.1
   Rhea 16240; KEGG R04273

7. Aminoacyl-tRNA Aminoacylhydrolase, EC 3.1.1.29
   N-Substituted-Aminoacyl-tRNA + Water -> N-Substituted-Amino-Acid + tRNA  (cytosol)
   Genes: EC042_RS22375
   Rhea 54451; KEGG R04238

8. S-Adenosyl-L-Methionine:2- (3-Carboxy-3-Aminopropyl)-L-Histidine Methyltransferase, EC 2.1.1.98
   Peptide-2-[3-Carboxy-3-(Methylammonio)Propyl]-L-Histidine + S-Adenosyl-L-homocysteine + proton <-> Peptide-2-(3-Carboxy-3-Aminopropyl)-L-Histidine + S-Adenosyl-L-methionine  (cytosol)
   Genes: WP_000068701.1
   Rhea 36422; KEGG R04481

9. alcohol:NAD+ oxidoreductase
   2-Hydroxymethylnaphthalene + Nicotinamide adenine dinucleotide <-> 2-Naphthaldehyde + proton + Nicotinamide adenine dinucleotide - reduced  (cytosol)
   Genes: WP_014639402.1 or EC042_RS08510 or WP_001058802.1 or EC042_RS28970 or WP_001362455.1 or EC042_RS25280 or WP_000645204.1 or EC042_RS06810 or EC042_RS20745 or EC042_RS01920

10. alcohol:NAD+ oxidoreductase
   1-Hydroxymethylnaphthalene + Nicotinamide adenine dinucleotide <-> 1-Naphthaldehyde + proton + Nicotinamide adenine dinucleotide - reduced  (cytosol)
   Genes: WP_001362455.1 or WP_014639402.1 or EC042_RS08510 or WP_001058802.1 or EC042_RS28970 or EC042_RS01920 or EC042_RS20745 or EC042_RS25280 or WP_000645204.1 or EC042_RS06810

11. Orthophosphoric-monoester phosphohydrolase (alkaline optimum)
   Water + Phosphate monoester <-> proton + alcohol + hydrogenphosphate  (cytosol)
   Genes: WP_000114257.1

12. NAD+:peptide-diphthamide N-(ADP-D-ribosyl)transferase
   Nicotinamide adenine dinucleotide + Peptide diphthamide <-> proton + Nicotinamide + Peptide N-(ADP-D-ribosyl)diphthamide  (cytosol)
   Genes: WP_000477811.1 or EC042_RS26060

13. primary_alcohol:NAD+ oxidoreductase
   Primary alcohol + Nicotinamide adenine dinucleotide <-> Aldehyde + proton + Nicotinamide adenine dinucleotide - reduced  (cytosol)
   Genes: EC042_RS20745 or EC042_RS01920 or EC042_RS25280 or EC042_RS06810 or WP_000645204.1 or WP_001362455.1 or EC042_RS08510 or WP_014639402.1 or WP_001058802.1 or EC042_RS28970

14. [Acetyl-CoA carboxylase] phosphate phosphohydrolase
   [Acetyl-CoA carboxylase] phosphate + Water <-> [Acetyl-CoA carboxylase] + proton + hydrogenphosphate  (cytosol)
   Genes: WP_000482918.1

15. Peroxidase (Multiple Substrates), EC 1.11.1.21, 1.11.1.6, 1.11.1.7
   Hydrogen peroxide + methanol -> formaldehyde + 2 Water  (cytosol)
   Genes: (EC042_RS23035 or EC042_RS10070) or (EC042_RS23035 or WP_001199143.1)
   Rhea 30694; KEGG R00602; MetaNetX MNXR103159

16. Secondary_alcohol:NAD+ oxidoreductase
   Secondary alcohol + Nicotinamide adenine dinucleotide <-> proton + Ketone + Nicotinamide adenine dinucleotide - reduced  (cytosol)
   Genes: EC042_RS25280 or WP_000645204.1 or EC042_RS06810 or EC042_RS01920 or EC042_RS20745 or EC042_RS08510 or WP_014639402.1 or EC042_RS28970 or WP_001058802.1 or WP_001362455.1

Subsystem: Miscellaneous